Steroid biosynthesis in Saccharomyces cerevisiae S288C
Subsystem of The Consensus Genome-Scale Metabolic Model of Yeast (tkn-tub/bioelectrodynamics), a genome-scale metabolic model of Saccharomyces cerevisiae S288C. It holds 43 reactions and 20 genes.

reaction | equation | compartment | EC | gene rule | PMID
r_0126: acyl-CoA:sterol acyltransferase (oleoyl-CoA:episterol), ER membrane | oleoyl-CoA + episterol <-> CoA + episteryl oleate | endoplasmic reticulum membrane | 2.3.1.26 | ARE1 | -
r_0127: acyl-CoA:sterol acyltransferase (oleoyl-CoA:ergosterol), ER membrane | oleoyl-CoA + ergosterol -> CoA + ergosteryl oleate | endoplasmic reticulum membrane | 2.3.1.26 | ARE1 or ARE2 | -
r_0128: acyl-CoA:sterol acyltransferase (oleoyl-CoA:fecosterol), ER membrane | oleoyl-CoA + fecosterol <-> CoA + fecosteryl oleate | endoplasmic reticulum membrane | 2.3.1.26 | ARE1 | -
r_0129: acyl-CoA:sterol acyltransferase (oleoyl-CoA:lanosterol), ER membrane | oleoyl-CoA + lanosterol -> CoA + lanosteryl oleate | endoplasmic reticulum membrane | 2.3.1.26 | ARE1 | -
r_0130: acyl-CoA:sterol acyltransferase (oleoyl-CoA:zymosterol), ER membrane | oleoyl-CoA + zymosterol <-> CoA + zymosteryl oleate | endoplasmic reticulum membrane | 2.3.1.26 | ARE1 | -
r_0131: acyl-CoA:sterol acyltransferase (palmitoleoyl-CoA:episterol), ER membrane | palmitoleoyl-CoA(4-) + episterol <-> CoA + episteryl palmitoleate | endoplasmic reticulum membrane | 2.3.1.26 | ARE1 | -
r_0132: acyl-CoA:sterol acyltransferase (palmitoleoyl-CoA:ergosterol), ER membrane | palmitoleoyl-CoA(4-) + ergosterol <-> CoA + ergosteryl palmitoleate | endoplasmic reticulum membrane | 2.3.1.26 | ARE1 or ARE2 | -
r_0133: acyl-CoA:sterol acyltransferase (palmitoleoyl-CoA:fecosterol), ER membrane | palmitoleoyl-CoA(4-) + fecosterol <-> CoA + fecosteryl palmitoleate | endoplasmic reticulum membrane | 2.3.1.26 | ARE1 | -
r_0134: acyl-CoA:sterol acyltransferase (palmitoleoyl-CoA:lanosterol), ER membrane | palmitoleoyl-CoA(4-) + lanosterol <-> CoA + lanosteryl palmitoleate | endoplasmic reticulum membrane | 2.3.1.26 | ARE1 | -
r_0135: acyl-CoA:sterol acyltransferase (palmitoleoyl-CoA:zymosterol), ER membrane | palmitoleoyl-CoA(4-) + zymosterol <-> CoA + zymosteryl palmitoleate | endoplasmic reticulum membrane | 2.3.1.26 | ARE1 | -
r_0244: C-s24 sterol reductase | ergosta-5,7,22,24(28)-tetraen-3beta-ol + H+ + NADPH -> ergosterol + NADP(+) | endoplasmic reticulum | 1.3.1.71 | ERG4 | -
r_0698: lanosterol synthase | (S)-2,3-epoxysqualene -> lanosterol | cytoplasm | 5.4.99.7 | ERG7 | -
r_0317: cytochrome P450 lanosterol 14-alpha-demethylase (NADP) | 2 H+ + lanosterol + 3 NADPH + 3 oxygen -> 4,4-dimethyl-5alpha-cholesta-8,14,24-trien-3beta-ol + formate + 4 H2O + 3 NADP(+) | cytoplasm | 1.14.13.70, 1.6.2.4 | ERG11 and NCP1 | -
r_0231: C-14 sterol reductase | 4,4-dimethyl-5alpha-cholesta-8,14,24-trien-3beta-ol + H+ + NADPH -> 14-demethyllanosterol + NADP(+) | cytoplasm | 1.3.1.70 | ERG24 | -
r_0241: C-4 sterol methyl oxidase (4,4-dimethylzymosterol) | 14-demethyllanosterol [cytoplasm] + 5 H+ [cytoplasm] + 3 oxygen [cytoplasm] + 6 Ferrocytochrome b5 [endoplasmic reticulum membrane] -> 4beta-methylzymosterol-4alpha-carboxylic acid [cytoplasm] + 4 H2O [cytoplasm] + 6 Ferricytochrome b5 [endoplasmic reticulum membrane] | several | 1.14.13.72 | ERG25 | -
r_0235: C-3 sterol dehydrogenase (4-methylzymosterol) | 4beta-methylzymosterol-4alpha-carboxylic acid + NAD -> 3-dehydro-4-methylzymosterol + CO2 + NADH | cytoplasm | 1.1.1.170 | ERG26 | -
r_0236: C-3 sterol keto reductase (4-methylzymosterol) | 3-dehydro-4-methylzymosterol + H+ + NADPH -> 4alpha-methylzymosterol + NADP(+) | cytoplasm | 1.1.1.270 | ERG27 | -
r_0238: C-4 methyl sterol oxidase | 4alpha-methylzymosterol + H+ + NADPH + oxygen -> H2O + NADP(+) + zymosterol intermediate 1a | cytoplasm | 1.14.13.72 | ERG25 | -
r_0234: C-3 sterol dehydrogenase | NADP(+) + zymosterol intermediate 1c -> CO2 + NADPH + zymosterol intermediate 2 | cytoplasm | 1.1.1.170 | ERG26 | -
r_0237: C-3 sterol keto reductase (zymosterol) | H+ + NADPH + zymosterol intermediate 2 -> NADP(+) + zymosterol | cytoplasm | 1.1.1.270 | ERG27 | -
r_0986: S-adenosyl-methionine delta-24-sterol-c-methyltransferase | S-adenosyl-L-methionine + zymosterol -> fecosterol + H+ + S-adenosyl-L-homocysteine | cytoplasm | 2.1.1.41 | ERG6 | -
r_0243: C-8 sterol isomerase | fecosterol -> episterol | cytoplasm | 5.-.-.- | ERG2 | -
r_0242: C-5 sterol desaturase | episterol + H+ + NADPH + oxygen -> ergosta-5,7,24(28)-trien-3beta-ol + 2 H2O + NADP(+) | cytoplasm | 1.14.19.20 | ERG3 | -
r_0233: C-22 sterol desaturase (NADP) | ergosta-5,7,24(28)-trien-3beta-ol + H+ + NADPH + oxygen -> ergosta-5,7,22,24(28)-tetraen-3beta-ol + 2 H2O + NADP(+) | cytoplasm | 1.14.19.41 | ERG5 | -
r_1682: cholestenol delta-isomerase, lumped reaction | oxygen + S-adenosyl-L-methionine + zymosterol -> ergosta-5,7,22,24(28)-tetraen-3beta-ol + H+ + 2 H2O + S-adenosyl-L-homocysteine | cytoplasm | - | - | -
r_0239: C-4 methyl sterol oxidase | H+ + NADPH + oxygen + zymosterol intermediate 1a -> 2 H2O + NADP(+) + zymosterol intermediate 1b | cytoplasm | 1.14.13.72 | ERG25 | -
r_0240: C-4 methyl sterol oxidase | NADPH + oxygen + zymosterol intermediate 1b -> H2O + NADP(+) + zymosterol intermediate 1c | cytoplasm | 1.14.13.72 | ERG25 | -
r_1010: squalene epoxidase (NAD) | H+ + NADH + oxygen + squalene -> (S)-2,3-epoxysqualene + H2O + NAD | endoplasmic reticulum | 1.14.14.17 | ERG1 | -
r_1011: squalene epoxidase (NADP) | H+ + NADPH + oxygen + squalene -> (S)-2,3-epoxysqualene + H2O + NADP(+) | endoplasmic reticulum | 1.14.14.17 | ERG1 | -
r_1012: squalene synthase | 2 farnesyl diphosphate + H+ + NADPH -> 2 diphosphate + NADP(+) + squalene | cytoplasm | 2.5.1.21 | ERG9 | -
r_1068: UDP-glucose:ergosterol glucosyltransferase | ergosterol + UDP-D-glucose -> ergosterol 3-beta-D-glucoside + H+ + UDP | cytoplasm | 2.4.1.173 | ATG26 | -
r_3252: ergosteryl ester hydrolase (16:1), lipid particle | ergosteryl palmitoleate + H2O -> ergosterol + H+ + palmitoleate | lipid particle | 3.1.1.13 | TGL1 or YEH1 | -
r_3253: ergosteryl ester hydrolase (18:1), lipid particle | H2O + ergosteryl oleate -> ergosterol + H+ + oleate | lipid particle | 3.1.1.13 | TGL1 or YEH1 | -
r_3254: episteryl ester hydrolase (16:1), lipid particle | H2O + episteryl palmitoleate -> H+ + palmitoleate + episterol | lipid particle | 3.1.1.13 | YEH1 | -
r_3255: episteryl ester hydrolase (18:1), lipid particle | H2O + episteryl oleate -> H+ + oleate + episterol | lipid particle | 3.1.1.13 | YEH1 | -
r_3256: fecosteryl ester hydrolase (16:1), lipid particle | H2O + fecosteryl palmitoleate -> fecosterol + H+ + palmitoleate | lipid particle | 3.1.1.13 | YEH1 | -
r_3257: fecosteryl ester hydrolase (18:1), lipid particle | H2O + fecosteryl oleate -> fecosterol + H+ + oleate | lipid particle | 3.1.1.13 | YEH1 | -
r_3258: lanosteryl ester hydrolase (16:1), lipid particle | H2O + lanosteryl palmitoleate -> H+ + palmitoleate + lanosterol | lipid particle | 3.1.1.13 | YEH1 | -
r_3259: lanosteryl ester hydrolase (18:1), lipid particle | H2O + lanosteryl oleate -> H+ + oleate + lanosterol | lipid particle | 3.1.1.13 | YEH1 | -
r_3260: zymosteryl ester hydrolase (16:1), lipid particle | H2O + zymosteryl palmitoleate -> H+ + zymosterol + palmitoleate | lipid particle | 3.1.1.13 | YEH1 | -
r_3261: zymosteryl ester hydrolase (18:1), lipid particle | H2O + zymosteryl oleate -> H+ + zymosterol + oleate | lipid particle | 3.1.1.13 | YEH1 | -
r_3262: zymosteryl ester hydrolase (16:1), cell envelope | H2O + zymosteryl palmitoleate -> H+ + zymosterol + palmitoleate | cell envelope | 3.1.1.13 | YEH2 | -
r_3263: zymosteryl ester hydrolase (18:1), cell envelope | H2O + zymosteryl oleate -> H+ + zymosterol + oleate | cell envelope | 3.1.1.13 | YEH2 | -